Organism: Saccharomyces cerevisiae
Category: Metabolite Pathway / Metabolic

Description:
The biosynthesis of cardiolipin (CL) begins in the endoplasmic reticulum. Glycerone phosphate interacts with an NADPH resulting in the release of NADP and glycerol 3-phosphate. Glycerol 3-phosphate reacts with glycerol-3-phosphate O-acyltransferase resulting in the release of 1-acyl-sn-glycerol 3-phosphate (lysophosphatidic acid or LysoPA). The resulting compound reacts with an acyl-CoA via lysophosphatidate acyltransferase, resulting in the release of a phosphatidic acid (PA or 1,2-diacyl-sn-glycerol 3-phosphate). Phosphatidic acid is transported to the mitochondrial outer membrane. Once in, it gets transported into the mitochondrial inner membrane. The phosphatidic acid reacts with cytidine triphosphate through a phosphatidate cytidyltransferase resulting in the release of a CDP-diacylglycerol (CDP-DG). The resulting compound reacts with a glycerol 3-phosphate through a CDP-diacylglycerol-glycerol-3-phosphate 3-phosphatidyltransferase resulting in the release of cytidine monophosphate and phosphatidylglycerophosphate (PGP). PGP reacts with phosphatidylglycerophosphatase GEP4 resulting in the release of phosphatidylglycerol (PG). PG reacts with a CDP-DG through a cardiolipin synthase resulting in the release of CL and cytidine monophosphate. Cardiolipin remodelling begins with the removal of an acyl chain to form 1-monolysocardiolipin (1-MLCL) via the lipase Cld1p. This is followed by the enzyme Taz1p transferring an acyl chain from a phospholipid (e.g. phosphatidylcholine) to reform cardiolipin.

Proteins:
Glycerol-3-phosphate O-acyltransferase 2 (GPT2, P36148); Glycerol-3-phosphate O-acyltransferase 1 (SCT1, P32784); acyl-CoA:lyso-phospholipid acyltransferase (ALE1, Q08548); Probable 1-acyl-sn-glycerol-3-phosphate acyltransferase (SLC1, P33333); Lipase 4 (TGL4, P36165); Lysophosphatidic acid:oleoyl-CoA acyltransferase 1 (LOA1, Q06508); Lipase 5 (TGL5, Q12043); CDP-diacylglycerol--glycerol-3-phosphate 3-phosphatidyltransferase (PGS1, P25578); Phosphatidate cytidylyltransferase, mitochondrial (TAM41, P53230); Phosphatidylglycerophosphatase GEP4, mitochondrial (GEP4, P38812); Protein UPS1, mitochondrial (UPS1, Q05776); Mitochondrial distribution and morphology protein 34 (MDM34, P53083); Phosphatidate cytidylyltransferase (CDS1, P38221); Mitochondrial distribution and morphology protein 35 (MDM35, O60200); Maintenance of mitochondrial morphology protein 1 (MMM1, P41800); Mitochondrial distribution and morphology protein 10 (MDM10, P18409); Mitochondrial distribution and morphology protein 12 (MDM12, Q92328); Cardiolipin synthase (CMP-forming) (CRD1, Q07560); lipase Cldp1 (CENPK1137D_3078, N1P9W4); transacylase Taz1p (CENPK1137D_1833, N1NWI7)

Metabolites:
(2E)-Hexadecenoyl-CoA; 1-MLCL(0:0/16:0/16:0/16:0); 1-palmitoylglycerol 3-phosphate; 2-MLCL(16:0/16:0/16:0/0:0); CDP-DG(14:1(11Z)/14:1(9Z)); CDP-DG(14:1(11Z)/22:0); CL(14:1(11Z)/14:1(9Z)/14:1(11Z)/22:0); Coenzyme A; Cytidine monophosphate; Cytidine triphosphate; Glycerol 3-phosphate; Glycerone phosphate; Hydrogen Ion; NADP; NADPH; PA(14:1(11Z)/14:1(9Z)); PG(16:0/16:0); PGP(16:0/16:0); Palmityl-CoA; Phosphate; Pyrophosphate; Water

Reactions and transport:
1. Hydrogen Ion + Glycerone phosphate + NADPH => NADP + Glycerol 3-phosphate
2. (2E)-Hexadecenoyl-CoA + Glycerol 3-phosphate => Coenzyme A + 1-palmitoylglycerol 3-phosphate; catalysed by Glycerol-3-phosphate O-acyltransferase (GPT2, SCT1)
3. Palmityl-CoA + 1-palmitoylglycerol 3-phosphate => Coenzyme A + PA(14:1(11Z)/14:1(9Z)); catalysed by oleoyl-CoA: lysophosphatidate acyltransferase (LOA1, ALE1, TGL4, SLC1, TGL5)
4. Transport: PA(14:1(11Z)/14:1(9Z)) [Mitochondrial Outer Membrane] => PA(14:1(11Z)/14:1(9Z)) [Inner Membrane]; transporter: Ups1/Mdm35p heterodimer (UPS1, MDM35)
5. Transport: PA(14:1(11Z)/14:1(9Z)) [Endoplasmic Reticulum] => PA(14:1(11Z)/14:1(9Z)) [Mitochondrial Outer Membrane]; transporter: ERMES COMPLEX (MMM1, MDM12, MDM10, MDM34)
6. PA(14:1(11Z)/14:1(9Z)) + Cytidine triphosphate + Hydrogen Ion => CDP-DG(14:1(11Z)/14:1(9Z)) + Pyrophosphate; catalysed by Phosphatidate cytidylyltransferase (CDS1, TAM41); EC 2.7.7.41
7. CDP-DG(14:1(11Z)/14:1(9Z)) + Glycerol 3-phosphate => Cytidine monophosphate + PGP(16:0/16:0) + Hydrogen Ion; catalysed by CDP-diacylglycerol--glycerol-3-phosphate 3-phosphatidyltransferase (PGS1); EC 2.7.8.5
8. Water + PGP(16:0/16:0) => PG(16:0/16:0) + Phosphate; catalysed by Phosphatidylglycerophosphatase GEP4, mitochondrial (GEP4); EC 3.1.3.27
9. PG(16:0/16:0) + CDP-DG(14:1(11Z)/22:0) => Cytidine monophosphate + CL(14:1(11Z)/14:1(9Z)/14:1(11Z)/22:0) + Hydrogen Ion; catalysed by Cardiolipin synthase (CMP-forming) (CRD1); EC 2.7.8.41
10. CL(14:1(11Z)/14:1(9Z)/14:1(11Z)/22:0) => CL(14:1(11Z)/14:1(9Z)/14:1(11Z)/22:0) (the change is not specified)
11. CL(14:1(11Z)/14:1(9Z)/14:1(11Z)/22:0) => 1-MLCL(0:0/16:0/16:0/16:0); catalysed by lipase Cldp1 (CENPK1137D_3078)
12. 1-MLCL(0:0/16:0/16:0/16:0) => 2-MLCL(16:0/16:0/16:0/0:0)
13. 2-MLCL(16:0/16:0/16:0/0:0) => 2-MLCL(16:0/16:0/16:0/0:0) (the change is not specified)
14. 2-MLCL(16:0/16:0/16:0/0:0) => CL(14:1(11Z)/14:1(9Z)/14:1(11Z)/22:0); catalysed by transacylase Taz1p (CENPK1137D_1833)

References:
PMID 8196651, PMID 7961476, PMID 15210723, PMID 7476212, PMID 8789261, PMID 9169874, PMID 11544256, PMID 8196765, PMID 24374639, PMID 7608137, PMID 1332308, PMID 8972579, PMID 8203164

Pathway: Cardiolipin Biosynthesis CL(14:1(11Z)/14:1(9Z)/14:1(11Z)/22:0) (SMP0008652, PW009510)